1529.18 (emmamglass/ProbioticsAndWomensHealth): Lysine degradation
Organism: Clostridium cadaveris
5 reactions and 5 genes.
The model file names no subsystems; reactions are grouped by the subsystem or pathway that their identifiers have in BiGG, VMH, KEGG or MetaCyc, so a group may be only a fragment of its pathway.
Identifiers like ceu:A7L45_04270 are KEGG genes, often of other species, which seem to stand in for this genome's matching genes.

- L-3-Aminobutyryl-CoA => NH3 + Crotonyl-CoA in the cytosol. L-3-Aminobutyryl-CoA ammonia-lyase (EC 4.3.1.14), encoded by ceu:A7L45_04270.
- L-Lysine <=> L-beta-Lysine in the cytosol. L-Lysine 2,3-aminomutase (EC 5.4.3.2), encoded by carg:RSJ17_19905.
- L-beta-Lysine <=> (3S,5S)-3,5-Diaminocaproate in the cytosol. (3S)-3,6-Diaminohexanoate 5,6-aminomutase (EC 5.4.3.3), encoded by ful:C4N20_15440 or twi:Thewi_0856.
- (3S,5S)-3,5-Diaminocaproate + H2O + NAD <=> (S)-5-Amino-3-oxohexanoate + NADH + NH3 + H+ in the cytosol. L-erythro-3,5-diaminohexanoate:NAD+ oxidoreductase (deaminating) (EC 1.4.1.11), encoded by twi:Thewi_0851.
- D-Lysine <=> 2,5-Diaminohexanoate in the cytosol. D-2,6-Diaminohexanoic acid 5,6-aminomutase (EC 5.4.3.4), encoded by ful:C4N20_15440 or twi:Thewi_0856.